Cardiolipin Biosynthesis CL(i-12:0/i-18:0/i-14:0/i-15:0) (SMP0053154, PW054062)

Organism: Homo sapiens
Category: Disease

Summary:
Cardiolipin (CL) is an important component of the inner mitochondrial membrane where it constitutes about 20% of the total lipid composition. It is essential for the optimal function of numerous enzymes that are involved in mitochondrial energy metabolism. (Wikipedia) Cardiolipin biosynthesis occurs mainly in the mitochondria, but there also exists an alternative synthesis route for CDP-diacylglycerol that takes place in the endoplasmic reticulum. This second route may supplement this pathway. All membrane-localized enzymes are coloured dark green in the image. First, dihydroxyacetone phosphate (or glycerone phosphate) from glycolysis is used by the cytosolic enzyme glycerol-3-phosphate dehydrogenase [NAD(+)] to synthesize sn-glycerol 3-phosphate. Second, the mitochondrial outer membrane enzyme glycerol-3-phosphate acyltransferase esterifies an acyl-group to the sn-1 position of sn-glycerol 3-phosphate to form 1-acyl-sn-glycerol 3-phosphate (lysophosphatidic acid or LPA). Third, the enzyme 1-acyl-sn-glycerol-3-phosphate acyltransferase converts LPA into phosphatidic acid (PA or 1,2-diacyl-sn-glycerol 3-phosphate) by esterifying an acyl-group to the sn-2 position of the glycerol backbone. PA is then transferred to the inner mitochondrial membrane to continue cardiolipin synthesis. Fourth, magnesium-dependent phosphatidate cytidylyltransferase catalyzes the conversion of PA into CDP-diacylglycerol. Fifth, CDP-diacylglycerol--glycerol-3-phosphate 3-phosphatidyltransferase synthesizes phosphatidylglycerophosphate (PGP). Sixth, phosphatidylglycerophosphatase and protein-tyrosine phosphatase dephosphorylates PGP to form phosphatidylglycerol (PG). Last, cardiolipin synthase catalyzes the synthesis of cardiolipin by transferring a phosphatidyl group from a second CDP-diacylglycerol to PG. It requires a divalent metal cation cofactor. Newly synthesized cardiolipins undergo remodeling, a process carried out by the enzyme tafazzin. A mutated tafazzin gene disrupts this post-synthetic remodeling and causes Barth syndrome (BTHS), an X-linked human disease (PMID: 16973164). BTHS patients seem to lack acyl specificity and consequently, many potential cardiolipin species can exist (PMID: 16226238).

Steps:
1. NADH + Dihydroxyacetone phosphate + Hydrogen Ion => NAD + Glycerol 3-phosphate; catalyst: Glycerol-3-phosphate dehydrogenase [NAD(+)], cytoplasmic (GPD1)
2. Isododecanoyl-CoA + Glycerol 3-phosphate => Coenzyme A + LPA(i-12:0/0:0); catalyst: Glycerol-3-phosphate acyltransferase 1, mitochondrial (GPAM)
3. LPA(i-12:0/0:0) + Isooctadecanoyl-CoA => Coenzyme A + PA(i-12:0/i-18:0); catalyst: 1-acyl-sn-glycerol-3-phosphate acyltransferase epsilon (AGPAT5)
4. Cytidine triphosphate + PA(i-12:0/i-18:0) => CDP-DG(i-12:0/i-18:0) + Pyrophosphate; catalyst: Phosphatidate cytidylyltransferase 2 (CDS2); EC 2.7.7.41
5. CDP-DG(i-12:0/i-18:0) + Glycerol 3-phosphate => Cytidine monophosphate + PGP(i-12:0/i-18:0); catalyst: CDP-diacylglycerol--glycerol-3-phosphate 3-phosphatidyltransferase, mitochondrial (PGS1); EC 2.7.8.5
6. Water + PGP(i-12:0/i-18:0) => PG(i-12:0/i-18:0) + Phosphate; catalyst: Phosphatidylglycerophosphatase and protein-tyrosine phosphatase 1 (PTPMT1)
7. CDP-DG(i-14:0/i-15:0) + PG(i-12:0/i-18:0) => Cytidine monophosphate + CL(i-12:0/i-18:0/i-14:0/i-15:0); catalyst: Cardiolipin synthase (CRLS1)

Linked pathways:
Glycolysis via Dihydroxyacetone phosphate

Proteins:
Phosphatidate cytidylyltransferase 2 (CDS2, O95674); Cardiolipin synthase (CRLS1, Q9UJA2); CDP-diacylglycerol--glycerol-3-phosphate 3-phosphatidyltransferase, mitochondrial (PGS1, Q32NB8); Glycerol-3-phosphate acyltransferase 1, mitochondrial (GPAM, Q9HCL2); Glycerol-3-phosphate dehydrogenase [NAD(+)], cytoplasmic (GPD1, P21695); Phosphatidylglycerophosphatase and protein-tyrosine phosphatase 1 (PTPMT1, Q8WUK0); 1-acyl-sn-glycerol-3-phosphate acyltransferase epsilon (AGPAT5, Q9NUQ2)

Metabolites:
CDP-DG(i-12:0/i-18:0); CDP-DG(i-14:0/i-15:0); CL(i-12:0/i-18:0/i-14:0/i-15:0); Coenzyme A; Cytidine monophosphate; Cytidine triphosphate; Dihydroxyacetone phosphate; Glycerol 3-phosphate; Hydrogen Ion; Isododecanoyl-CoA; Isooctadecanoyl-CoA; LPA(i-12:0/0:0); NAD; NADH; PA(i-12:0/i-18:0); PG(i-12:0/i-18:0); PGP(i-12:0/i-18:0); Phosphate; Pyrophosphate; Water

References:
PMID 16678169, PMID 21173190, PMID 22409430, PMID 18238778, PMID 16460752, PMID 24549054, PMID 7772607, PMID 14702039, PMID 17974005